fbc_iIA409_20Z (3) (DinaSarsam25/BIOL668-broken-and-fixed-codes_spring-25-), a genome-scale metabolic model of an organism or community that the file does not name: subsystems with one or two reactions
The model file names no subsystems; reactions are grouped by the subsystem or pathway that their identifiers have in BiGG, VMH, KEGG or MetaCyc, so a group may be only a fragment of its pathway.

1. acetate kinase, EC 2.7.2.1, 2.7.2.15
   ADP + acetylphosphate -> ATP + acetate  (cytosol)
   Genes: MEALZ_2853
2. phosphotransacetylase, EC 2.3.1.8
   CoA + acetylphosphate <-> phosphate + acetyl-CoA  (cytosol)
   Genes: MEALZ_2342
Subsystem: Pyruvate metabolism

1. formate dehydrogenase, EC 1.2.1.2
   NAD+ + formate -> NADH + CO2  (cytosol)
   Genes: (MEALZ_0215 and MEALZ_0216 and MEALZ_0217) or (MEALZ_1882 and MEALZ_1883)
Subsystem: Methane metabolism

1. pyruvate phosphate dikinase, EC 2.7.9.1
   H+ + AMP + diphosphate + phosphoenolpyruvate -> phosphate + ATP + pyruvate  (cytosol)
   Genes: MEALZ_1703 Closed in the default model.
Subsystem: Central Metabolism

1. glutamate synthase, EC 1.4.1.14
   2 H+ + NADPH + ammonia + 2-oxoglutarate -> H2O + NADP+ + L-glutamate  (cytosol)
   Genes: MEALZ_2968
Subsystem: Glutamate metabolism;Nitrogen metabolism

1. aspartate-semialdehyde dehydrogenase, EC 1.2.1.11
   H+ + NADPH + L-aspartyl-4-phosphate -> phosphate + NADP+ + L-aspartate-semialdehyde  (cytosol)
   Genes: MEALZ_3526
2. homoserine dehydrogenase, EC 1.1.1.3
   H+ + NADH + L-aspartate-semialdehyde -> NAD+ + L-homoserine  (cytosol)
   Genes: MEALZ_1561
Subsystem: Glycine, serine and threonine metabolism;Lysine biosynthesis

1. ornithine transacetylase, EC 2.3.1.35
   L-glutamate + N-acetyl-L-ornithine -> N-acetyl-L-glutamate + L-ornithine  (cytosol)
   Genes: MEALZ_0461
2. homocitrate synthase
   H2O + acetyl-CoA + 2-oxoglutarate -> H+ + CoA + (R)-homocitrate  (cytosol)
   Genes: MEALZ_1360 or MEALZ_3024
Subsystem: Amino Acid Metabolism

1. dihydroorotase, EC 3.5.2.3
   H+ + N-carbamoyl-L-aspartate -> H2O + dihydro-L-orotate  (cytosol)
   Genes: MEALZ_2237 or MEALZ_3887
Subsystem: Pyrimidine metabolism

1. 3-oxoacyl-coa synthase, EC 2.3.1.199
   acetyl-CoA + a malonyl-[acp] -> CoA + CO2 + an acetoacetyl-[acp]  (cytosol)
   Genes: MEALZ_2025 or MEALZ_2029 or MEALZ_2623
Subsystem: Biosynthesis of unsaturated fatty acids

1. glycerol 3 phosphate o acyltransferase (n-C16:0), EC 2.3.1.15
   palmitoyl-CoA + sn-glycerol-3-phosphate -> CoA + 1-palmitoylglycerol 3-phosphate  (cytosol)
Subsystem: Glycerophospholipid metabolism

1. atp:d-fructose 6-phosphotransferase, EC 2.7.1.1, 2.7.1.4
   ATP + beta-D-fructofuranose <-> H+ + ADP + D-fructose 6-phosphate  (cytosol)
   Genes: MEALZ_0616
Subsystem: Starch and sucrose metabolism

1. ferredoxin-nadp+ reductase, EC 1.18.1.2
   3 H+ + NADPH + 2 an oxidized ferredoxin -> NADP+ + 2 a reduced ferredoxin  (cytosol)
   Genes: MEALZ_3933
Subsystem: Photosynthesis

1. farnesyltranstransferase, EC 2.5.1.29
   isopentenyl diphosphate + geranyl diphosphate -> diphosphate + (2E,6E)-farnesyl diphosphate  (cytosol)
   Genes: MEALZ_3090
2. squalene monooxygenase, EC 1.14.13.132, 1.14.14.17, 1.14.99.7
   oxygen + H+ + NADPH + squalene -> H2O + NADP+ + (3S)-2,3-epoxy-2,3-dihydrosqualene  (cytosol)
   Genes: MEALZ_0767
Subsystem: Cholesterol metabolism

1. squalene synthase, EC 2.5.1.21
   H+ + NADH + 2 (2E,6E)-farnesyl diphosphate -> NAD+ + 2 diphosphate + squalene  (cytosol)
   Genes: MEALZ_3096
2. lanosterol synthase, EC 5.4.99.7
   (3S)-2,3-epoxy-2,3-dihydrosqualene -> lanosterol  (cytosol)
Subsystem: Sterol Metabolism

1. udp-n-acetylmuramoylalanyl-d-glutamate--2, 6-diaminopimelate ligase
   ATP + UDP-N-acetylmuramoyl-L-alanyl-D-glutamate + meso-diaminopimelate -> H+ + ADP + phosphate + UDP-N-acetylmuramoyl-L-alanyl-D-glutamyl-meso-2,6-diaminopimelate  (cytosol)
   Genes: MEALZ_3606
Subsystem: Murein Recycling

1. sulfate adenylyltransferase, EC 2.7.7.4
   H+ + ATP + sulfate -> diphosphate + adenosine 5'-phosphosulfate  (cytosol)
   Genes: MEALZ_2865
Subsystem: Nucleotides

1. thioredoxin reductase (nadph), EC 1.6.4.5, 1.8.1.9
   H+ + NADPH + an oxidized thioredoxin -> NADP+ + a reduced thioredoxin  (cytosol)
   Genes: MEALZ_0835 or MEALZ_3205
2. nad(p) transhydrogenase, EC 1.6.1.1, 1.6.1.2, 1.6.1.3
   NAD+ + NADPH <-> NADH + NADP+  (cytosol)
   Genes: MEALZ_2648 and MEALZ_2649
Subsystem: Oxidative Phosphorylation

1. glutamate--cysteine ligase, EC 6.3.2.2
   ATP + L-glutamate + L-cysteine -> H+ + ADP + phosphate + L-gamma-glutamylcysteine  (cytosol)
   Genes: MEALZ_2785
Subsystem: Glutamate metabolism;Glutathione metabolism

1. glutamate synthase (nadph), EC 1.4.1.13
   NADP+ + 2 L-glutamate <-> H+ + NADPH + 2-oxoglutarate + L-glutamine  (cytosol)
   Genes: MEALZ_2968
Subsystem: Glutamate metabolism

1. acetyl-coa carboxylase, EC 6.4.1.2
   ATP + acetyl-CoA + bicarbonate -> H+ + ADP + phosphate + malonyl-CoA  (cytosol)
   Genes: MEALZ_1485 and MEALZ_2297 and MEALZ_3462
2. malonyl-coa-acp transacylase, EC 2.3.1.-, 2.3.1.0, 2.3.1.39
   H+ + malonyl-CoA + a holo-[acyl-carrier protein] -> CoA + a malonyl-[acp]  (cytosol)
   Genes: MEALZ_2028
Subsystem: Membrane Lipid Metabolism

1. phosphoribosylformylglycinamidine cyclo-ligase, EC 6.3.3.1
   ATP + 5-phosphoribosyl-N-formylglycineamidine -> H+ + ADP + phosphate + 5-amino-1-(5-phospho-D-ribosyl)imidazole  (cytosol)
   Genes: MEALZ_3417
Subsystem: Purine metabolism (De novo)

1. histidinol phosphate transaminase, EC 2.6.1.9
   L-glutamate + imidazole acetol-phosphate -> 2-oxoglutarate + L-histidinol-phosphate  (cytosol)
   Genes: MEALZ_0635 or MEALZ_2497
Subsystem: Amino acids and related molecules

1. dihydroneopterin aldolase
   7,8-dihydro-D-neopterin -> glycolaldehyde + 6-hydroxymethyl-7,8-dihydropterin  (cytosol)
   Genes: MEALZ_0086
Subsystem: Folate biosynthesis

1. homoaconitate hydratase
   H2O + cis-homoaconitate -> homoisocitrate  (cytosol)
2. aminoadipate aminotransferase, EC 2.6.1.39
   L-glutamate + 2-oxoadipate -> 2-oxoglutarate + L-2-aminoadipate  (cytosol)
Subsystem: Lysine metabolism

1. homoisocitrate dehydrogenase
   NAD+ + homoisocitrate -> NADH + CO2 + 2-oxoadipate  (cytosol)
Subsystem: Lysine biosynthesis

1. nad synthase (glutamine-hydrolysing), EC 6.3.5.1
   H2O + ATP + L-glutamine + nicotinate adenine dinucleotide -> H+ + NAD+ + AMP + diphosphate + L-glutamate  (cytosol)
   Genes: MEALZ_0876
Subsystem: NAD Metabolism

1. protoporphyrinogen oxidase, EC 1.3.3.4
   3 oxygen + protoporphyrinogen IX -> 3 hydrogen peroxide + protoporphyrin IX  (cytosol)
   Genes: MEALZ_3071
Subsystem: Porphyrin and chlorophyll metabolism

1. catalase, EC 1.11.1.21, 1.11.1.6
   2 hydrogen peroxide -> oxygen + 2 H2O  (cytosol)
   Genes: MEALZ_2565
Subsystem: ROS Detoxification

1. long-chain-fatty-acid-acp ligase (n-C14:0), EC 6.2.1.20
   AMP + diphosphate + a myristoyl-[acp] -> ATP + a holo-[acyl-carrier protein] + myristate  (cytosol)
   Genes: MEALZ_2830
Subsystem: Fatty Acid Metabolism

1. pyruvate carboxylase, EC 6.4.1.1
   H2O + ATP + CO2 + pyruvate -> 2 H+ + ADP + phosphate + oxaloacetate  (cytosol)
   Genes: (MEALZ_2339 and MEALZ_2340) or (MEALZ_0543 and MEALZ_0544)
Subsystem: TCA cycle

1. atp synthase, EC 3.6.1.15, 3.6.1.3, 3.6.1.5
   2 H+ + 5 phosphate + ATP <-> 2 H2O + ADP + 3 diphosphate  (cytosol)
Subsystem: Transport, extracellular

1. nadh dehydrogenase
   H+ + NADH + an oxidized electron acceptor <-> NAD+ + a reduced electron acceptor  (cytosol)
   Genes: MEALZ_0375 or MEALZ_1287
Subsystem: Energy Metabolism